Lactobacillus rhamnosus strain Lrh34 (Tjmoutinho/Lactobacillus): Glycerophospholipid metabolism
Organism: Lacticaseibacillus rhamnosus
10 reactions and 10 genes.
The model file names no subsystems; reactions are grouped by the subsystem or pathway that their identifiers have in BiGG, VMH, KEGG or MetaCyc, so a group may be only a fragment of its pathway.

1. sn-Glycero-3-phosphocholine glycerophosphohydrolase, EC 3.1.4.2, 3.1.4.46
   H2O + Glycerophosphocholine → H+ + Glycerol-3-phosphate + Choline  (cytosol)
   Genes: 47715_._151_._peg_._2285 or 47715_._151_._peg_._2286 or 47715_._151_._peg_._347 or 47715_._151_._peg_._679

2. sn-Glycerol-3-phosphate:NADP+ 2-oxidoreductase, EC 1.1.1.94
   NADP + Glycerol-3-phosphate ⇌ NADPH + H+ + Glycerone-phosphate  (cytosol)
   Genes: 47715_._151_._peg_._1902 or 47715_._151_._peg_._1902

3. sn-Glycerol-3-phosphate:NAD+ 2-oxidoreductase, EC 1.1.1.8, 1.1.1.94
   NAD + Glycerol-3-phosphate ⇌ NADH + H+ + Glycerone-phosphate  (cytosol)
   Genes: 47715_._151_._peg_._1902 or 47715_._151_._peg_._1902

4. Acyl-CoA:glycerone-phosphate O-acyltransferase, EC 2.3.1.42
   Glycerone-phosphate + Acyl-CoA ⇌ CoA + Acylglycerone phosphate  (cytosol)
   Genes: 47715_._151_._peg_._1088

5. sn-Glycerol-3-phosphate:(acceptor) 2-oxidoreductase, EC 1.1.5.3, 1.1.99.5
   FAD + H+ + Glycerol-3-phosphate ⇌ Glycerone-phosphate + FADH2  (cytosol)
   Genes: 47715_._151_._peg_._83

6. sn-Glycero-3-phosphoethanolamine glycerophosphohydrolase, EC 3.1.4.2, 3.1.4.46
   H2O + Glycerophosphoethanolamine ⇌ H+ + Glycerol-3-phosphate + Aminoethanol  (cytosol)
   Genes: 47715_._151_._peg_._2285 or 47715_._151_._peg_._2286 or 47715_._151_._peg_._347 or 47715_._151_._peg_._679

7. CTP:sn-glycerol-3-phosphate cytidylyltransferase, EC 2.7.7.39
   CTP + Glycerol-3-phosphate → PPi + CDPglycerol  (cytosol)

8. ethanolamine ammonia-lyase (acetaldehyde-forming), EC 4.3.1.7
   Aminoethanol ⇌ NH3 + Acetaldehyde  (cytosol)
   Genes: 47715_._151_._peg_._1676

9. ATP:choline phosphotransferase, EC 2.7.1.32
   ATP + Choline ⇌ ADP + H+ + Phosphocholine  (cytosol)
   Genes: 47715_._151_._peg_._2186

10. CTP:ethanolamine-phosphate cytidylyltransferase, EC 2.7.7.14
   CTP + Phosphoethanolamine ⇌ PPi + CDPethanolamine  (cytosol)
   Genes: 47715_._151_._peg_._1136

Genes: 47715_._151_._peg_._1676, 47715_._151_._peg_._1902, 47715_._151_._peg_._2285, 47715_._151_._peg_._2286, 47715_._151_._peg_._347, 47715_._151_._peg_._679, 47715_._151_._peg_._1136, 47715_._151_._peg_._2186, 47715_._151_._peg_._1088, 47715_._151_._peg_._83